Riboflavin metabolism in Thioalkalivibrio sulfidiphilus HL-EbGr7
Subsystem of KBase model GCF_000021985.1, a genome-scale metabolic model of Thioalkalivibrio sulfidiphilus HL-EbGr7. It holds 9 reactions and 5 genes.
The model file names no subsystems; reactions are grouped by the subsystem or pathway that their identifiers have in BiGG, VMH, KEGG or MetaCyc, so a group may be only a fragment of its pathway.

1. D-ribulose 5-phosphate formate-lyase (L-3,4-dihydroxybutan-2-one 4-phosphate-forming), EC 4.1.99.12
   D-Ribulose5-phosphate → Formate + H+ + 3-4-dihydroxy-2-butanone4-phosphate  (cytosol)
   Genes: TGR7_RS07830

2. 5-amino-6-(D-ribitylamino)uracil butanedionetransferase, EC 2.5.1.78
   4--1-D-Ribitylamino-5-aminouracil + 3-4-dihydroxy-2-butanone4-phosphate ⇌ 2 H2O + Phosphate + H+ + 6-7-Dimethyl-8--1-D-ribityllumazine  (cytosol)
   Genes: TGR7_RS07835

3. 6,7-Dimethyl-8-(1-D-ribityl)lumazine:6,7-dimethyl-8-(1-D-ribityl)lumazine 2,3-butanediyltransferase, EC 2.5.1.9
   H+ + 2 6-7-Dimethyl-8--1-D-ribityllumazine → Riboflavin + 4--1-D-Ribitylamino-5-aminouracil  (cytosol)
   Genes: TGR7_RS07825

4. ATP:riboflavin 5'-phosphotransferase, EC 2.7.1.26
   ATP + Riboflavin ⇌ ADP + FMN + H+  (cytosol)
   Genes: TGR7_RS16125

5. ATP:FMN adenylyltransferase, EC 2.7.7.2
   ATP + FMN → PPi + FAD  (cytosol)
   Genes: TGR7_RS16125

6. GTP 7,8-8,9-dihydrolase (diphosphate-forming), EC 3.5.4.25
   3 H2O + GTP → PPi + Formate + 3 H+ + 2,5-Diamino-6-(5'-phosphoribosylamino)-4-pyrimidineone  (cytosol)
   Genes: TGR7_RS07830

7. 2,5-Diamino-6-hydroxy-4-(5-phosphoribosylamino)-pyrimidine 2-aminohydrolase, EC 3.5.4.26
   H2O + H+ + 2,5-Diamino-6-(5'-phosphoribosylamino)-4-pyrimidineone → NH3 + 5-Amino-6--5-phosphoribosylaminouracil  (cytosol)
   Genes: TGR7_RS07820

8. 5-amino-6-(5-phosphoribitylamino)uracil:NADP+ 1'-oxidoreductase, EC 1.1.1.193
   NADP + 5-Amino-6--5-phosphoribitylaminouracil ⇌ NADPH + H+ + 5-Amino-6--5-phosphoribosylaminouracil  (cytosol)
   Genes: TGR7_RS07820

9. pyrimidine phosphatase, EC 3.1.3.-, 3.1.3.104
   H2O + 5-Amino-6--5-phosphoribitylaminouracil → Phosphate + 4--1-D-Ribitylamino-5-aminouracil  (cytosol)

Genes: TGR7_RS07830, TGR7_RS16125, TGR7_RS07835, TGR7_RS07825, TGR7_RS07820